The Consensus Genome-Scale Metabolic Model of Yeast (rpazuki/Organisms-Of-Interest): Phosphatidylinositol signaling system (part 2 of 2)
Organism: an organism or community that the file does not name
216 reactions and 19 genes.

112. PI 3-P phosphatase (1-16:1, 2-18:1), Golgi membrane, EC 3.1.3.-
   H2O + 1-phosphatidyl-1D-myo-inositol 3-phosphate (1-16:1, 2-18:1) -> phosphate + 1-phosphatidyl-1D-myo-inositol (1-16:1, 2-18:1)  (Golgi membrane)
   Genes: YKL212W
   Evidence: PMID 22345606

113. phosphatidylinositol 4-kinase (1-16:1, 2-18:1), Golgi membrane, EC 2.7.1.67
   ATP + 1-phosphatidyl-1D-myo-inositol (1-16:1, 2-18:1) -> H+ + ADP + 1-phosphatidyl-1D-myo-inositol 4-phosphate (1-16:1, 2-18:1)  (Golgi membrane)
   Genes: YDR373W and YNL267W
   Evidence: PMID 22345606

114. PI 4-P phosphatase (1-16:1, 2-18:1), Golgi membrane, EC 3.1.3.-
   H2O + 1-phosphatidyl-1D-myo-inositol 4-phosphate (1-16:1, 2-18:1) -> phosphate + 1-phosphatidyl-1D-myo-inositol (1-16:1, 2-18:1)  (Golgi membrane)
   Genes: YKL212W
   Evidence: PMID 22345606

115. PI 3-P phosphatase (1-18:0, 2-18:1), Golgi membrane, EC 3.1.3.-
   H2O + 1-phosphatidyl-1D-myo-inositol 3-phosphate (1-18:0, 2-18:1) -> phosphate + 1-phosphatidyl-1D-myo-inositol (1-18:0, 2-18:1)  (Golgi membrane)
   Genes: YKL212W
   Evidence: PMID 22345606

116. phosphatidylinositol 4-kinase (1-18:0, 2-18:1), Golgi membrane, EC 2.7.1.67
   ATP + 1-phosphatidyl-1D-myo-inositol (1-18:0, 2-18:1) -> H+ + ADP + 1-phosphatidyl-1D-myo-inositol 4-phosphate (1-18:0, 2-18:1)  (Golgi membrane)
   Genes: YDR373W and YNL267W
   Evidence: PMID 22345606

117. PI 4-P phosphatase (1-18:0, 2-18:1), Golgi membrane, EC 3.1.3.-
   H2O + 1-phosphatidyl-1D-myo-inositol 4-phosphate (1-18:0, 2-18:1) -> phosphate + 1-phosphatidyl-1D-myo-inositol (1-18:0, 2-18:1)  (Golgi membrane)
   Genes: YKL212W
   Evidence: PMID 22345606

118. PI 3-P phosphatase (1-18:1, 2-18:1), Golgi membrane, EC 3.1.3.-
   H2O + 1-phosphatidyl-1D-myo-inositol 3-phosphate (1-18:1, 2-18:1) -> phosphate + 1-phosphatidyl-1D-myo-inositol (1-18:1, 2-18:1)  (Golgi membrane)
   Genes: YKL212W
   Evidence: PMID 22345606

119. phosphatidylinositol 4-kinase (1-18:1, 2-18:1), Golgi membrane, EC 2.7.1.67
   ATP + 1-phosphatidyl-1D-myo-inositol (1-18:1, 2-18:1) -> H+ + ADP + 1-phosphatidyl-1D-myo-inositol 4-phosphate (1-18:1, 2-18:1)  (Golgi membrane)
   Genes: YDR373W and YNL267W
   Evidence: PMID 22345606

120. PI 4-P phosphatase (1-18:1, 2-18:1), Golgi membrane, EC 3.1.3.-
   H2O + 1-phosphatidyl-1D-myo-inositol 4-phosphate (1-18:1, 2-18:1) -> phosphate + 1-phosphatidyl-1D-myo-inositol (1-18:1, 2-18:1)  (Golgi membrane)
   Genes: YKL212W
   Evidence: PMID 22345606

121. PI 3,5-P2 phosphatase (1-16:0, 2-16:1), cell envelope, EC 3.1.3.-, 3.1.3.36
   H2O + 1-phosphatidyl-1D-myo-inositol 3,5-bisphosphate (1-16:0, 2-16:1) -> 1-phosphatidyl-1D-myo-inositol 3-phosphate (1-16:0, 2-16:1) + phosphate  (cell envelope)
   Genes: YNL106C
   Evidence: PMID 22345606

122. PI 3-P phosphatase (1-16:0, 2-16:1), cell envelope, EC 3.1.3.-, 3.1.3.36
   H2O + 1-phosphatidyl-1D-myo-inositol 3-phosphate (1-16:0, 2-16:1) -> 1-phosphatidyl-1D-myo-inositol (1-16:0, 2-16:1) + phosphate  (cell envelope)
   Genes: YNL106C
   Evidence: PMID 22345606

123. phosphatidylinositol 4-kinase (1-16:0, 2-16:1), cell envelope, EC 2.7.1.67
   ATP + 1-phosphatidyl-1D-myo-inositol (1-16:0, 2-16:1) -> H+ + ADP + 1-phosphatidyl-1D-myo-inositol 4-phosphate (1-16:0, 2-16:1)  (cell envelope)
   Genes: YJL100W or YLR305C
   Evidence: PMID 22345606

124. PI 4-P 5-kinase (1-16:0, 2-16:1), cell envelope, EC 2.7.1.68
   ATP + 1-phosphatidyl-1D-myo-inositol 4-phosphate (1-16:0, 2-16:1) -> H+ + ADP + 1-phosphatidyl-1D-myo-inositol 4,5-bisphosphate (1-16:0, 2-16:1)  (cell envelope)
   Genes: YDR208W
   Evidence: PMID 22345606

125. PI 4,5-P2 phosphatase (1-16:0, 2-16:1), cell envelope, EC 3.1.3.-, 3.1.3.36
   1-phosphatidyl-1D-myo-inositol 4,5-bisphosphate (1-16:0, 2-16:1) + H2O -> 1-phosphatidyl-1D-myo-inositol 4-phosphate (1-16:0, 2-16:1) + phosphate  (cell envelope)
   Genes: YNL106C
   Evidence: PMID 22345606

126. PI 4-P phosphatase (1-16:0, 2-16:1), cell envelope, EC 3.1.3.-, 3.1.3.36
   1-phosphatidyl-1D-myo-inositol 4-phosphate (1-16:0, 2-16:1) + H2O -> 1-phosphatidyl-1D-myo-inositol (1-16:0, 2-16:1) + phosphate  (cell envelope)
   Genes: YNL106C
   Evidence: PMID 22345606

127. PI 3,5-P2 phosphatase (1-16:1, 2-16:1), cell envelope, EC 3.1.3.-, 3.1.3.36
   H2O + 1-phosphatidyl-1D-myo-inositol 3,5-bisphosphate (1-16:1, 2-16:1) -> phosphate + 1-phosphatidyl-1D-myo-inositol 3-phosphate (1-16:1, 2-16:1)  (cell envelope)
   Genes: YNL106C
   Evidence: PMID 22345606

128. PI 3-P phosphatase (1-16:1, 2-16:1), cell envelope, EC 3.1.3.-, 3.1.3.36
   H2O + 1-phosphatidyl-1D-myo-inositol 3-phosphate (1-16:1, 2-16:1) -> 1-phosphatidyl-1D-myo-inositol (1-16:1, 2-16:1) + phosphate  (cell envelope)
   Genes: YNL106C
   Evidence: PMID 22345606

129. phosphatidylinositol 4-kinase (1-16:1, 2-16:1), cell envelope, EC 2.7.1.67
   ATP + 1-phosphatidyl-1D-myo-inositol (1-16:1, 2-16:1) -> H+ + ADP + 1-phosphatidyl-1D-myo-inositol 4-phosphate (1-16:1, 2-16:1)  (cell envelope)
   Genes: YJL100W or YLR305C
   Evidence: PMID 22345606

130. PI 4-P 5-kinase (1-16:1, 2-16:1), cell envelope, EC 2.7.1.68
   ATP + 1-phosphatidyl-1D-myo-inositol 4-phosphate (1-16:1, 2-16:1) -> H+ + ADP + 1-phosphatidyl-1D-myo-inositol 4,5-bisphosphate (1-16:1, 2-16:1)  (cell envelope)
   Genes: YDR208W
   Evidence: PMID 22345606

131. PI 4,5-P2 phosphatase (1-16:1, 2-16:1), cell envelope, EC 3.1.3.-, 3.1.3.36
   1-phosphatidyl-1D-myo-inositol 4,5-bisphosphate (1-16:1, 2-16:1) + H2O -> 1-phosphatidyl-1D-myo-inositol 4-phosphate (1-16:1, 2-16:1) + phosphate  (cell envelope)
   Genes: YNL106C
   Evidence: PMID 22345606

132. PI 4-P phosphatase (1-16:1, 2-16:1), cell envelope, EC 3.1.3.-, 3.1.3.36
   1-phosphatidyl-1D-myo-inositol 4-phosphate (1-16:1, 2-16:1) + H2O -> 1-phosphatidyl-1D-myo-inositol (1-16:1, 2-16:1) + phosphate  (cell envelope)
   Genes: YNL106C
   Evidence: PMID 22345606

133. PI 3,5-P2 phosphatase (1-18:0, 2-16:1), cell envelope, EC 3.1.3.-, 3.1.3.36
   H2O + 1-phosphatidyl-1D-myo-inositol 3,5-bisphosphate (1-18:0, 2-16:1) -> phosphate + 1-phosphatidyl-1D-myo-inositol 3-phosphate (1-18:0, 2-16:1)  (cell envelope)
   Genes: YNL106C
   Evidence: PMID 22345606

134. PI 3-P phosphatase (1-18:0, 2-16:1), cell envelope, EC 3.1.3.-, 3.1.3.36
   H2O + 1-phosphatidyl-1D-myo-inositol 3-phosphate (1-18:0, 2-16:1) -> 1-phosphatidyl-1D-myo-inositol (1-18:0, 2-16:1) + phosphate  (cell envelope)
   Genes: YNL106C
   Evidence: PMID 22345606

135. phosphatidylinositol 4-kinase (1-18:0, 2-16:1), cell envelope, EC 2.7.1.67
   ATP + 1-phosphatidyl-1D-myo-inositol (1-18:0, 2-16:1) -> H+ + ADP + 1-phosphatidyl-1D-myo-inositol 4-phosphate (1-18:0, 2-16:1)  (cell envelope)
   Genes: YJL100W or YLR305C
   Evidence: PMID 22345606

136. PI 4-P 5-kinase (1-18:0, 2-16:1), cell envelope, EC 2.7.1.68
   ATP + 1-phosphatidyl-1D-myo-inositol 4-phosphate (1-18:0, 2-16:1) -> H+ + ADP + 1-phosphatidyl-1D-myo-inositol 4,5-bisphosphate (1-18:0, 2-16:1)  (cell envelope)
   Genes: YDR208W
   Evidence: PMID 22345606

137. PI 4,5-P2 phosphatase (1-18:0, 2-16:1), cell envelope, EC 3.1.3.-, 3.1.3.36
   1-phosphatidyl-1D-myo-inositol 4,5-bisphosphate (1-18:0, 2-16:1) + H2O -> 1-phosphatidyl-1D-myo-inositol 4-phosphate (1-18:0, 2-16:1) + phosphate  (cell envelope)
   Genes: YNL106C
   Evidence: PMID 22345606

138. PI 4-P phosphatase (1-18:0, 2-16:1), cell envelope, EC 3.1.3.-, 3.1.3.36
   1-phosphatidyl-1D-myo-inositol 4-phosphate (1-18:0, 2-16:1) + H2O -> 1-phosphatidyl-1D-myo-inositol (1-18:0, 2-16:1) + phosphate  (cell envelope)
   Genes: YNL106C
   Evidence: PMID 22345606

139. PI 3,5-P2 phosphatase (1-18:1, 2-16:1), cell envelope, EC 3.1.3.-, 3.1.3.36
   H2O + 1-phosphatidyl-1D-myo-inositol 3,5-bisphosphate (1-18:1, 2-16:1) -> phosphate + 1-phosphatidyl-1D-myo-inositol 3-phosphate (1-18:1, 2-16:1)  (cell envelope)
   Genes: YNL106C
   Evidence: PMID 22345606

140. PI 3-P phosphatase (1-18:1, 2-16:1), cell envelope, EC 3.1.3.-, 3.1.3.36
   H2O + 1-phosphatidyl-1D-myo-inositol 3-phosphate (1-18:1, 2-16:1) -> 1-phosphatidyl-1D-myo-inositol (1-18:1, 2-16:1) + phosphate  (cell envelope)
   Genes: YNL106C
   Evidence: PMID 22345606

141. phosphatidylinositol 4-kinase (1-18:1, 2-16:1), cell envelope, EC 2.7.1.67
   ATP + 1-phosphatidyl-1D-myo-inositol (1-18:1, 2-16:1) -> H+ + ADP + 1-phosphatidyl-1D-myo-inositol 4-phosphate (1-18:1, 2-16:1)  (cell envelope)
   Genes: YJL100W or YLR305C
   Evidence: PMID 22345606

142. PI 4-P 5-kinase (1-18:1, 2-16:1), cell envelope, EC 2.7.1.68
   ATP + 1-phosphatidyl-1D-myo-inositol 4-phosphate (1-18:1, 2-16:1) -> H+ + ADP + 1-phosphatidyl-1D-myo-inositol 4,5-bisphosphate (1-18:1, 2-16:1)  (cell envelope)
   Genes: YDR208W
   Evidence: PMID 22345606

143. PI 4,5-P2 phosphatase (1-18:1, 2-16:1), cell envelope, EC 3.1.3.-, 3.1.3.36
   1-phosphatidyl-1D-myo-inositol 4,5-bisphosphate (1-18:1, 2-16:1) + H2O -> 1-phosphatidyl-1D-myo-inositol 4-phosphate (1-18:1, 2-16:1) + phosphate  (cell envelope)
   Genes: YNL106C
   Evidence: PMID 22345606

144. PI 4-P phosphatase (1-18:1, 2-16:1), cell envelope, EC 3.1.3.-, 3.1.3.36
   1-phosphatidyl-1D-myo-inositol 4-phosphate (1-18:1, 2-16:1) + H2O -> 1-phosphatidyl-1D-myo-inositol (1-18:1, 2-16:1) + phosphate  (cell envelope)
   Genes: YNL106C
   Evidence: PMID 22345606

145. PI 3,5-P2 phosphatase (1-16:0, 2-18:1), cell envelope, EC 3.1.3.-, 3.1.3.36
   H2O + 1-phosphatidyl-1D-myo-inositol 3,5-bisphosphate (1-16:0, 2-18:1) -> phosphate + 1-phosphatidyl-1D-myo-inositol 3-phosphate (1-16:0, 2-18:1)  (cell envelope)
   Genes: YNL106C
   Evidence: PMID 22345606

146. PI 3-P phosphatase (1-16:0, 2-18:1), cell envelope, EC 3.1.3.-, 3.1.3.36
   H2O + 1-phosphatidyl-1D-myo-inositol 3-phosphate (1-16:0, 2-18:1) -> 1-phosphatidyl-1D-myo-inositol (1-16:0, 2-18:1) + phosphate  (cell envelope)
   Genes: YNL106C
   Evidence: PMID 22345606

147. phosphatidylinositol 4-kinase (1-16:0, 2-18:1), cell envelope, EC 2.7.1.67
   ATP + 1-phosphatidyl-1D-myo-inositol (1-16:0, 2-18:1) -> H+ + ADP + 1-phosphatidyl-1D-myo-inositol 4-phosphate (1-16:0, 2-18:1)  (cell envelope)
   Genes: YJL100W or YLR305C
   Evidence: PMID 22345606

148. PI 4-P 5-kinase (1-16:0, 2-18:1), cell envelope, EC 2.7.1.68
   ATP + 1-phosphatidyl-1D-myo-inositol 4-phosphate (1-16:0, 2-18:1) -> H+ + ADP + 1-phosphatidyl-1D-myo-inositol 4,5-bisphosphate (1-16:0, 2-18:1)  (cell envelope)
   Genes: YDR208W
   Evidence: PMID 22345606

149. PI 4,5-P2 phosphatase (1-16:0, 2-18:1), cell envelope, EC 3.1.3.-, 3.1.3.36
   1-phosphatidyl-1D-myo-inositol 4,5-bisphosphate (1-16:0, 2-18:1) + H2O -> 1-phosphatidyl-1D-myo-inositol 4-phosphate (1-16:0, 2-18:1) + phosphate  (cell envelope)
   Genes: YNL106C
   Evidence: PMID 22345606

150. PI 4-P phosphatase (1-16:0, 2-18:1), cell envelope, EC 3.1.3.-, 3.1.3.36
   1-phosphatidyl-1D-myo-inositol 4-phosphate (1-16:0, 2-18:1) + H2O -> 1-phosphatidyl-1D-myo-inositol (1-16:0, 2-18:1) + phosphate  (cell envelope)
   Genes: YNL106C
   Evidence: PMID 22345606

151. PI 3,5-P2 phosphatase (1-16:1, 2-18:1), cell envelope, EC 3.1.3.-, 3.1.3.36
   H2O + 1-phosphatidyl-1D-myo-inositol 3,5-bisphosphate (1-16:1, 2-18:1) -> phosphate + 1-phosphatidyl-1D-myo-inositol 3-phosphate (1-16:1, 2-18:1)  (cell envelope)
   Genes: YNL106C
   Evidence: PMID 22345606

152. PI 3-P phosphatase (1-16:1, 2-18:1), cell envelope, EC 3.1.3.-, 3.1.3.36
   H2O + 1-phosphatidyl-1D-myo-inositol 3-phosphate (1-16:1, 2-18:1) -> 1-phosphatidyl-1D-myo-inositol (1-16:1, 2-18:1) + phosphate  (cell envelope)
   Genes: YNL106C
   Evidence: PMID 22345606

153. phosphatidylinositol 4-kinase (1-16:1, 2-18:1), cell envelope, EC 2.7.1.67
   ATP + 1-phosphatidyl-1D-myo-inositol (1-16:1, 2-18:1) -> H+ + ADP + 1-phosphatidyl-1D-myo-inositol 4-phosphate (1-16:1, 2-18:1)  (cell envelope)
   Genes: YJL100W or YLR305C
   Evidence: PMID 22345606

154. PI 4-P 5-kinase (1-16:1, 2-18:1), cell envelope, EC 2.7.1.68
   ATP + 1-phosphatidyl-1D-myo-inositol 4-phosphate (1-16:1, 2-18:1) -> H+ + ADP + 1-phosphatidyl-1D-myo-inositol 4,5-bisphosphate (1-16:1, 2-18:1)  (cell envelope)
   Genes: YDR208W
   Evidence: PMID 22345606

155. PI 4,5-P2 phosphatase (1-16:1, 2-18:1), cell envelope, EC 3.1.3.-, 3.1.3.36
   1-phosphatidyl-1D-myo-inositol 4,5-bisphosphate (1-16:1, 2-18:1) + H2O -> 1-phosphatidyl-1D-myo-inositol 4-phosphate (1-16:1, 2-18:1) + phosphate  (cell envelope)
   Genes: YNL106C
   Evidence: PMID 22345606

156. PI 4-P phosphatase (1-16:1, 2-18:1), cell envelope, EC 3.1.3.-, 3.1.3.36
   1-phosphatidyl-1D-myo-inositol 4-phosphate (1-16:1, 2-18:1) + H2O -> 1-phosphatidyl-1D-myo-inositol (1-16:1, 2-18:1) + phosphate  (cell envelope)
   Genes: YNL106C
   Evidence: PMID 22345606

157. PI 3,5-P2 phosphatase (1-18:0, 2-18:1), cell envelope, EC 3.1.3.-, 3.1.3.36
   H2O + 1-phosphatidyl-1D-myo-inositol 3,5-bisphosphate (1-18:0, 2-18:1) -> phosphate + 1-phosphatidyl-1D-myo-inositol 3-phosphate (1-18:0, 2-18:1)  (cell envelope)
   Genes: YNL106C
   Evidence: PMID 22345606

158. PI 3-P phosphatase (1-18:0, 2-18:1), cell envelope, EC 3.1.3.-, 3.1.3.36
   H2O + 1-phosphatidyl-1D-myo-inositol 3-phosphate (1-18:0, 2-18:1) -> 1-phosphatidyl-1D-myo-inositol (1-18:0, 2-18:1) + phosphate  (cell envelope)
   Genes: YNL106C
   Evidence: PMID 22345606

159. phosphatidylinositol 4-kinase (1-18:0, 2-18:1), cell envelope, EC 2.7.1.67
   ATP + 1-phosphatidyl-1D-myo-inositol (1-18:0, 2-18:1) -> H+ + ADP + 1-phosphatidyl-1D-myo-inositol 4-phosphate (1-18:0, 2-18:1)  (cell envelope)
   Genes: YJL100W or YLR305C
   Evidence: PMID 22345606

160. PI 4-P 5-kinase (1-18:0, 2-18:1), cell envelope, EC 2.7.1.68
   ATP + 1-phosphatidyl-1D-myo-inositol 4-phosphate (1-18:0, 2-18:1) -> H+ + ADP + 1-phosphatidyl-1D-myo-inositol 4,5-bisphosphate (1-18:0, 2-18:1)  (cell envelope)
   Genes: YDR208W
   Evidence: PMID 22345606

161. PI 4,5-P2 phosphatase (1-18:0, 2-18:1), cell envelope, EC 3.1.3.-, 3.1.3.36
   1-phosphatidyl-1D-myo-inositol 4,5-bisphosphate (1-18:0, 2-18:1) + H2O -> 1-phosphatidyl-1D-myo-inositol 4-phosphate (1-18:0, 2-18:1) + phosphate  (cell envelope)
   Genes: YNL106C
   Evidence: PMID 22345606

162. PI 4-P phosphatase (1-18:0, 2-18:1), cell envelope, EC 3.1.3.-, 3.1.3.36
   1-phosphatidyl-1D-myo-inositol 4-phosphate (1-18:0, 2-18:1) + H2O -> 1-phosphatidyl-1D-myo-inositol (1-18:0, 2-18:1) + phosphate  (cell envelope)
   Genes: YNL106C
   Evidence: PMID 22345606

163. PI 3,5-P2 phosphatase (1-18:1, 2-18:1), cell envelope, EC 3.1.3.-, 3.1.3.36
   H2O + 1-phosphatidyl-1D-myo-inositol 3,5-bisphosphate (1-18:1, 2-18:1) -> phosphate + 1-phosphatidyl-1D-myo-inositol 3-phosphate (1-18:1, 2-18:1)  (cell envelope)
   Genes: YNL106C
   Evidence: PMID 22345606

164. PI 3-P phosphatase (1-18:1, 2-18:1), cell envelope, EC 3.1.3.-, 3.1.3.36
   H2O + 1-phosphatidyl-1D-myo-inositol 3-phosphate (1-18:1, 2-18:1) -> 1-phosphatidyl-1D-myo-inositol (1-18:1, 2-18:1) + phosphate  (cell envelope)
   Genes: YNL106C
   Evidence: PMID 22345606

165. phosphatidylinositol 4-kinase (1-18:1, 2-18:1), cell envelope, EC 2.7.1.67
   ATP + 1-phosphatidyl-1D-myo-inositol (1-18:1, 2-18:1) -> H+ + ADP + 1-phosphatidyl-1D-myo-inositol 4-phosphate (1-18:1, 2-18:1)  (cell envelope)
   Genes: YJL100W or YLR305C
   Evidence: PMID 22345606

166. PI 4-P 5-kinase (1-18:1, 2-18:1), cell envelope, EC 2.7.1.68
   ATP + 1-phosphatidyl-1D-myo-inositol 4-phosphate (1-18:1, 2-18:1) -> H+ + ADP + 1-phosphatidyl-1D-myo-inositol 4,5-bisphosphate (1-18:1, 2-18:1)  (cell envelope)
   Genes: YDR208W
   Evidence: PMID 22345606

167. PI 4,5-P2 phosphatase (1-18:1, 2-18:1), cell envelope, EC 3.1.3.-, 3.1.3.36
   1-phosphatidyl-1D-myo-inositol 4,5-bisphosphate (1-18:1, 2-18:1) + H2O -> 1-phosphatidyl-1D-myo-inositol 4-phosphate (1-18:1, 2-18:1) + phosphate  (cell envelope)
   Genes: YNL106C
   Evidence: PMID 22345606

168. PI 4-P phosphatase (1-18:1, 2-18:1), cell envelope, EC 3.1.3.-, 3.1.3.36
   1-phosphatidyl-1D-myo-inositol 4-phosphate (1-18:1, 2-18:1) + H2O -> 1-phosphatidyl-1D-myo-inositol (1-18:1, 2-18:1) + phosphate  (cell envelope)
   Genes: YNL106C
   Evidence: PMID 22345606

169. PI 3,5-P2 phosphatase (1-16:0, 2-16:1), cytoplasm, EC 3.1.3.-, 3.1.3.36
   H2O + 1-phosphatidyl-1D-myo-inositol 3,5-bisphosphate (1-16:0, 2-16:1) -> phosphate + 1-phosphatidyl-1D-myo-inositol 3-phosphate (1-16:0, 2-16:1)  (cytoplasm)
   Genes: YNL106C
   Evidence: PMID 22345606

170. PI 3-P phosphatase (1-16:0, 2-16:1), cytoplasm, EC 3.1.3.-, 3.1.3.36, 3.1.3.64
   H2O + 1-phosphatidyl-1D-myo-inositol 3-phosphate (1-16:0, 2-16:1) -> phosphate + 1-phosphatidyl-1D-myo-inositol (1-16:0, 2-16:1)  (cytoplasm)
   Genes: YNL106C or YJR110W or YJR110W
   Evidence: PMID 22345606

171. PI 3,5-P2 phosphatase (1-16:1, 2-16:1), cytoplasm, EC 3.1.3.-, 3.1.3.36
   H2O + 1-phosphatidyl-1D-myo-inositol 3,5-bisphosphate (1-16:1, 2-16:1) -> phosphate + 1-phosphatidyl-1D-myo-inositol 3-phosphate (1-16:1, 2-16:1)  (cytoplasm)
   Genes: YNL106C
   Evidence: PMID 22345606

172. PI 3-P phosphatase (1-16:1, 2-16:1), cytoplasm, EC 3.1.3.-, 3.1.3.36, 3.1.3.64
   H2O + 1-phosphatidyl-1D-myo-inositol 3-phosphate (1-16:1, 2-16:1) -> phosphate + 1-phosphatidyl-1D-myo-inositol (1-16:1, 2-16:1)  (cytoplasm)
   Genes: YNL106C or YJR110W or YJR110W
   Evidence: PMID 22345606

173. PI 3,5-P2 phosphatase (1-18:0, 2-16:1), cytoplasm, EC 3.1.3.-, 3.1.3.36
   H2O + 1-phosphatidyl-1D-myo-inositol 3,5-bisphosphate (1-18:0, 2-16:1) -> phosphate + 1-phosphatidyl-1D-myo-inositol 3-phosphate (1-18:0, 2-16:1)  (cytoplasm)
   Genes: YNL106C
   Evidence: PMID 22345606

174. PI 3-P phosphatase (1-18:0, 2-16:1), cytoplasm, EC 3.1.3.-, 3.1.3.36, 3.1.3.64
   H2O + 1-phosphatidyl-1D-myo-inositol 3-phosphate (1-18:0, 2-16:1) -> phosphate + 1-phosphatidyl-1D-myo-inositol (1-18:0, 2-16:1)  (cytoplasm)
   Genes: YNL106C or YJR110W or YJR110W
   Evidence: PMID 22345606

175. PI 3,5-P2 phosphatase (1-18:1, 2-16:1), cytoplasm, EC 3.1.3.-, 3.1.3.36
   H2O + 1-phosphatidyl-1D-myo-inositol 3,5-bisphosphate (1-18:1, 2-16:1) -> phosphate + 1-phosphatidyl-1D-myo-inositol 3-phosphate (1-18:1, 2-16:1)  (cytoplasm)
   Genes: YNL106C
   Evidence: PMID 22345606

176. PI 3-P phosphatase (1-18:1, 2-16:1), cytoplasm, EC 3.1.3.-, 3.1.3.36, 3.1.3.64
   H2O + 1-phosphatidyl-1D-myo-inositol 3-phosphate (1-18:1, 2-16:1) -> phosphate + 1-phosphatidyl-1D-myo-inositol (1-18:1, 2-16:1)  (cytoplasm)
   Genes: YNL106C or YJR110W or YJR110W
   Evidence: PMID 22345606

177. PI 3,5-P2 phosphatase (1-16:0, 2-18:1), cytoplasm, EC 3.1.3.-, 3.1.3.36
   H2O + 1-phosphatidyl-1D-myo-inositol 3,5-bisphosphate (1-16:0, 2-18:1) -> phosphate + 1-phosphatidyl-1D-myo-inositol 3-phosphate (1-16:0, 2-18:1)  (cytoplasm)
   Genes: YNL106C
   Evidence: PMID 22345606

178. PI 3-P phosphatase (1-16:0, 2-18:1), cytoplasm, EC 3.1.3.-, 3.1.3.36, 3.1.3.64
   H2O + 1-phosphatidyl-1D-myo-inositol 3-phosphate (1-16:0, 2-18:1) -> phosphate + 1-phosphatidyl-1D-myo-inositol (1-16:0, 2-18:1)  (cytoplasm)
   Genes: YNL106C or YJR110W or YJR110W
   Evidence: PMID 22345606

179. PI 3,5-P2 phosphatase (1-16:1, 2-18:1), cytoplasm, EC 3.1.3.-, 3.1.3.36
   H2O + 1-phosphatidyl-1D-myo-inositol 3,5-bisphosphate (1-16:1, 2-18:1) -> phosphate + 1-phosphatidyl-1D-myo-inositol 3-phosphate (1-16:1, 2-18:1)  (cytoplasm)
   Genes: YNL106C
   Evidence: PMID 22345606

180. PI 3-P phosphatase (1-16:1, 2-18:1), cytoplasm, EC 3.1.3.-, 3.1.3.36, 3.1.3.64
   H2O + 1-phosphatidyl-1D-myo-inositol 3-phosphate (1-16:1, 2-18:1) -> phosphate + 1-phosphatidyl-1D-myo-inositol (1-16:1, 2-18:1)  (cytoplasm)
   Genes: YNL106C or YJR110W or YJR110W
   Evidence: PMID 22345606

181. PI 3,5-P2 phosphatase (1-18:0, 2-18:1), cytoplasm, EC 3.1.3.-, 3.1.3.36
   H2O + 1-phosphatidyl-1D-myo-inositol 3,5-bisphosphate (1-18:0, 2-18:1) -> phosphate + 1-phosphatidyl-1D-myo-inositol 3-phosphate (1-18:0, 2-18:1)  (cytoplasm)
   Genes: YNL106C
   Evidence: PMID 22345606

182. PI 3-P phosphatase (1-18:0, 2-18:1), cytoplasm, EC 3.1.3.-, 3.1.3.36, 3.1.3.64
   H2O + 1-phosphatidyl-1D-myo-inositol 3-phosphate (1-18:0, 2-18:1) -> phosphate + 1-phosphatidyl-1D-myo-inositol (1-18:0, 2-18:1)  (cytoplasm)
   Genes: YNL106C or YJR110W or YJR110W
   Evidence: PMID 22345606

183. PI 3,5-P2 phosphatase (1-18:1, 2-18:1), cytoplasm, EC 3.1.3.-, 3.1.3.36
   H2O + 1-phosphatidyl-1D-myo-inositol 3,5-bisphosphate (1-18:1, 2-18:1) -> phosphate + 1-phosphatidyl-1D-myo-inositol 3-phosphate (1-18:1, 2-18:1)  (cytoplasm)
   Genes: YNL106C
   Evidence: PMID 22345606

184. PI 3-P phosphatase (1-18:1, 2-18:1), cytoplasm, EC 3.1.3.-, 3.1.3.36, 3.1.3.64
   H2O + 1-phosphatidyl-1D-myo-inositol 3-phosphate (1-18:1, 2-18:1) -> phosphate + 1-phosphatidyl-1D-myo-inositol (1-18:1, 2-18:1)  (cytoplasm)
   Genes: YNL106C or YJR110W or YJR110W
   Evidence: PMID 22345606

185. PI 4,5-P2 phosphatase (1-16:0, 2-16:1), cytoplasm, EC 3.1.3.-, 3.1.3.36
   H2O + 1-phosphatidyl-1D-myo-inositol 4,5-bisphosphate (1-16:0, 2-16:1) -> phosphate + 1-phosphatidyl-1D-myo-inositol 4-phosphate (1-16:0, 2-16:1)  (cytoplasm)
   Genes: YNL106C
   Evidence: PMID 22345606

186. PI 4-P phosphatase (1-16:0, 2-16:1), cytoplasm, EC 3.1.3.-, 3.1.3.36
   H2O + 1-phosphatidyl-1D-myo-inositol 4-phosphate (1-16:0, 2-16:1) -> phosphate + 1-phosphatidyl-1D-myo-inositol (1-16:0, 2-16:1)  (cytoplasm)
   Genes: YNL106C
   Evidence: PMID 22345606

187. PI 4,5-P2 phosphatase (1-16:1, 2-16:1), cytoplasm, EC 3.1.3.-, 3.1.3.36
   H2O + 1-phosphatidyl-1D-myo-inositol 4,5-bisphosphate (1-16:1, 2-16:1) -> phosphate + 1-phosphatidyl-1D-myo-inositol 4-phosphate (1-16:1, 2-16:1)  (cytoplasm)
   Genes: YNL106C
   Evidence: PMID 22345606

188. PI 4-P phosphatase (1-16:1, 2-16:1), cytoplasm, EC 3.1.3.-, 3.1.3.36
   H2O + 1-phosphatidyl-1D-myo-inositol 4-phosphate (1-16:1, 2-16:1) -> phosphate + 1-phosphatidyl-1D-myo-inositol (1-16:1, 2-16:1)  (cytoplasm)
   Genes: YNL106C
   Evidence: PMID 22345606

189. PI 4,5-P2 phosphatase (1-18:0, 2-16:1), cytoplasm, EC 3.1.3.-, 3.1.3.36
   H2O + 1-phosphatidyl-1D-myo-inositol 4,5-bisphosphate (1-18:0, 2-16:1) -> phosphate + 1-phosphatidyl-1D-myo-inositol 4-phosphate (1-18:0, 2-16:1)  (cytoplasm)
   Genes: YNL106C
   Evidence: PMID 22345606

190. PI 4-P phosphatase (1-18:0, 2-16:1), cytoplasm, EC 3.1.3.-, 3.1.3.36
   H2O + 1-phosphatidyl-1D-myo-inositol 4-phosphate (1-18:0, 2-16:1) -> phosphate + 1-phosphatidyl-1D-myo-inositol (1-18:0, 2-16:1)  (cytoplasm)
   Genes: YNL106C
   Evidence: PMID 22345606

191. PI 4,5-P2 phosphatase (1-18:1, 2-16:1), cytoplasm, EC 3.1.3.-, 3.1.3.36
   H2O + 1-phosphatidyl-1D-myo-inositol 4,5-bisphosphate (1-18:1, 2-16:1) -> phosphate + 1-phosphatidyl-1D-myo-inositol 4-phosphate (1-18:1, 2-16:1)  (cytoplasm)
   Genes: YNL106C
   Evidence: PMID 22345606

192. PI 4-P phosphatase (1-18:1, 2-16:1), cytoplasm, EC 3.1.3.-, 3.1.3.36
   H2O + 1-phosphatidyl-1D-myo-inositol 4-phosphate (1-18:1, 2-16:1) -> phosphate + 1-phosphatidyl-1D-myo-inositol (1-18:1, 2-16:1)  (cytoplasm)
   Genes: YNL106C
   Evidence: PMID 22345606

193. PI 4,5-P2 phosphatase (1-16:0, 2-18:1), cytoplasm, EC 3.1.3.-, 3.1.3.36
   H2O + 1-phosphatidyl-1D-myo-inositol 4,5-bisphosphate (1-16:0, 2-18:1) -> phosphate + 1-phosphatidyl-1D-myo-inositol 4-phosphate (1-16:0, 2-18:1)  (cytoplasm)
   Genes: YNL106C
   Evidence: PMID 22345606

194. PI 4-P phosphatase (1-16:0, 2-18:1), cytoplasm, EC 3.1.3.-, 3.1.3.36
   H2O + 1-phosphatidyl-1D-myo-inositol 4-phosphate (1-16:0, 2-18:1) -> phosphate + 1-phosphatidyl-1D-myo-inositol (1-16:0, 2-18:1)  (cytoplasm)
   Genes: YNL106C
   Evidence: PMID 22345606

195. PI 4,5-P2 phosphatase (1-16:1, 2-18:1), cytoplasm, EC 3.1.3.-, 3.1.3.36
   H2O + 1-phosphatidyl-1D-myo-inositol 4,5-bisphosphate (1-16:1, 2-18:1) -> phosphate + 1-phosphatidyl-1D-myo-inositol 4-phosphate (1-16:1, 2-18:1)  (cytoplasm)
   Genes: YNL106C
   Evidence: PMID 22345606

196. PI 4-P phosphatase (1-16:1, 2-18:1), cytoplasm, EC 3.1.3.-, 3.1.3.36
   H2O + 1-phosphatidyl-1D-myo-inositol 4-phosphate (1-16:1, 2-18:1) -> phosphate + 1-phosphatidyl-1D-myo-inositol (1-16:1, 2-18:1)  (cytoplasm)
   Genes: YNL106C
   Evidence: PMID 22345606

197. PI 4,5-P2 phosphatase (1-18:0, 2-18:1), cytoplasm, EC 3.1.3.-, 3.1.3.36
   H2O + 1-phosphatidyl-1D-myo-inositol 4,5-bisphosphate (1-18:0, 2-18:1) -> phosphate + 1-phosphatidyl-1D-myo-inositol 4-phosphate (1-18:0, 2-18:1)  (cytoplasm)
   Genes: YNL106C
   Evidence: PMID 22345606

198. PI 4-P phosphatase (1-18:0, 2-18:1), cytoplasm, EC 3.1.3.-, 3.1.3.36
   H2O + 1-phosphatidyl-1D-myo-inositol 4-phosphate (1-18:0, 2-18:1) -> phosphate + 1-phosphatidyl-1D-myo-inositol (1-18:0, 2-18:1)  (cytoplasm)
   Genes: YNL106C
   Evidence: PMID 22345606

199. PI 4,5-P2 phosphatase (1-18:1, 2-18:1), cytoplasm, EC 3.1.3.-, 3.1.3.36
   H2O + 1-phosphatidyl-1D-myo-inositol 4,5-bisphosphate (1-18:1, 2-18:1) -> phosphate + 1-phosphatidyl-1D-myo-inositol 4-phosphate (1-18:1, 2-18:1)  (cytoplasm)
   Genes: YNL106C
   Evidence: PMID 22345606

200. PI 4-P phosphatase (1-18:1, 2-18:1), cytoplasm, EC 3.1.3.-, 3.1.3.36
   H2O + 1-phosphatidyl-1D-myo-inositol 4-phosphate (1-18:1, 2-18:1) -> phosphate + 1-phosphatidyl-1D-myo-inositol (1-18:1, 2-18:1)  (cytoplasm)
   Genes: YNL106C
   Evidence: PMID 22345606

201. PI 4,5-P2 phosphatase (1-16:0, 2-16:1), ER membrane, EC 3.1.3.36
   H2O + 1-phosphatidyl-1D-myo-inositol 4,5-bisphosphate (1-16:0, 2-16:1) -> phosphate + 1-phosphatidyl-1D-myo-inositol 4-phosphate (1-16:0, 2-16:1)  (endoplasmic reticulum membrane)
   Genes: YOL065C
   Evidence: PMID 22345606

202. PI 4-P phosphatase (1-16:0, 2-16:1), ER membrane, EC 3.1.3.-
   H2O + 1-phosphatidyl-1D-myo-inositol 4-phosphate (1-16:0, 2-16:1) -> phosphate + 1-phosphatidyl-1D-myo-inositol (1-16:0, 2-16:1)  (endoplasmic reticulum membrane)
   Genes: YKL212W
   Evidence: PMID 22345606

203. PI 4,5-P2 phosphatase (1-16:1, 2-16:1), ER membrane, EC 3.1.3.36
   H2O + 1-phosphatidyl-1D-myo-inositol 4,5-bisphosphate (1-16:1, 2-16:1) -> phosphate + 1-phosphatidyl-1D-myo-inositol 4-phosphate (1-16:1, 2-16:1)  (endoplasmic reticulum membrane)
   Genes: YOL065C
   Evidence: PMID 22345606

204. PI 4-P phosphatase (1-16:1, 2-16:1), ER membrane, EC 3.1.3.-
   H2O + 1-phosphatidyl-1D-myo-inositol 4-phosphate (1-16:1, 2-16:1) -> phosphate + 1-phosphatidyl-1D-myo-inositol (1-16:1, 2-16:1)  (endoplasmic reticulum membrane)
   Genes: YKL212W
   Evidence: PMID 22345606

205. PI 4,5-P2 phosphatase (1-18:0, 2-16:1), ER membrane, EC 3.1.3.36
   H2O + 1-phosphatidyl-1D-myo-inositol 4,5-bisphosphate (1-18:0, 2-16:1) -> phosphate + 1-phosphatidyl-1D-myo-inositol 4-phosphate (1-18:0, 2-16:1)  (endoplasmic reticulum membrane)
   Genes: YOL065C
   Evidence: PMID 22345606

206. PI 4-P phosphatase (1-18:0, 2-16:1), ER membrane, EC 3.1.3.-
   H2O + 1-phosphatidyl-1D-myo-inositol 4-phosphate (1-18:0, 2-16:1) -> phosphate + 1-phosphatidyl-1D-myo-inositol (1-18:0, 2-16:1)  (endoplasmic reticulum membrane)
   Genes: YKL212W
   Evidence: PMID 22345606

207. PI 4,5-P2 phosphatase (1-18:1, 2-16:1), ER membrane, EC 3.1.3.36
   H2O + 1-phosphatidyl-1D-myo-inositol 4,5-bisphosphate (1-18:1, 2-16:1) -> phosphate + 1-phosphatidyl-1D-myo-inositol 4-phosphate (1-18:1, 2-16:1)  (endoplasmic reticulum membrane)
   Genes: YOL065C
   Evidence: PMID 22345606

208. PI 4-P phosphatase (1-18:1, 2-16:1), ER membrane, EC 3.1.3.-
   H2O + 1-phosphatidyl-1D-myo-inositol 4-phosphate (1-18:1, 2-16:1) -> phosphate + 1-phosphatidyl-1D-myo-inositol (1-18:1, 2-16:1)  (endoplasmic reticulum membrane)
   Genes: YKL212W
   Evidence: PMID 22345606

209. PI 4,5-P2 phosphatase (1-16:0, 2-18:1), ER membrane, EC 3.1.3.36
   H2O + 1-phosphatidyl-1D-myo-inositol 4,5-bisphosphate (1-16:0, 2-18:1) -> phosphate + 1-phosphatidyl-1D-myo-inositol 4-phosphate (1-16:0, 2-18:1)  (endoplasmic reticulum membrane)
   Genes: YOL065C
   Evidence: PMID 22345606

210. PI 4-P phosphatase (1-16:0, 2-18:1), ER membrane, EC 3.1.3.-
   H2O + 1-phosphatidyl-1D-myo-inositol 4-phosphate (1-16:0, 2-18:1) -> phosphate + 1-phosphatidyl-1D-myo-inositol (1-16:0, 2-18:1)  (endoplasmic reticulum membrane)
   Genes: YKL212W
   Evidence: PMID 22345606

211. PI 4,5-P2 phosphatase (1-16:1, 2-18:1), ER membrane, EC 3.1.3.36
   H2O + 1-phosphatidyl-1D-myo-inositol 4,5-bisphosphate (1-16:1, 2-18:1) -> phosphate + 1-phosphatidyl-1D-myo-inositol 4-phosphate (1-16:1, 2-18:1)  (endoplasmic reticulum membrane)
   Genes: YOL065C
   Evidence: PMID 22345606

212. PI 4-P phosphatase (1-16:1, 2-18:1), ER membrane, EC 3.1.3.-
   H2O + 1-phosphatidyl-1D-myo-inositol 4-phosphate (1-16:1, 2-18:1) -> phosphate + 1-phosphatidyl-1D-myo-inositol (1-16:1, 2-18:1)  (endoplasmic reticulum membrane)
   Genes: YKL212W
   Evidence: PMID 22345606

213. PI 4,5-P2 phosphatase (1-18:0, 2-18:1), ER membrane, EC 3.1.3.36
   H2O + 1-phosphatidyl-1D-myo-inositol 4,5-bisphosphate (1-18:0, 2-18:1) -> phosphate + 1-phosphatidyl-1D-myo-inositol 4-phosphate (1-18:0, 2-18:1)  (endoplasmic reticulum membrane)
   Genes: YOL065C
   Evidence: PMID 22345606

214. PI 4-P phosphatase (1-18:0, 2-18:1), ER membrane, EC 3.1.3.-
   H2O + 1-phosphatidyl-1D-myo-inositol 4-phosphate (1-18:0, 2-18:1) -> phosphate + 1-phosphatidyl-1D-myo-inositol (1-18:0, 2-18:1)  (endoplasmic reticulum membrane)
   Genes: YKL212W
   Evidence: PMID 22345606

215. PI 4,5-P2 phosphatase (1-18:1, 2-18:1), ER membrane, EC 3.1.3.36
   H2O + 1-phosphatidyl-1D-myo-inositol 4,5-bisphosphate (1-18:1, 2-18:1) -> phosphate + 1-phosphatidyl-1D-myo-inositol 4-phosphate (1-18:1, 2-18:1)  (endoplasmic reticulum membrane)
   Genes: YOL065C
   Evidence: PMID 22345606

216. PI 4-P phosphatase (1-18:1, 2-18:1), ER membrane, EC 3.1.3.-
   H2O + 1-phosphatidyl-1D-myo-inositol 4-phosphate (1-18:1, 2-18:1) -> phosphate + 1-phosphatidyl-1D-myo-inositol (1-18:1, 2-18:1)  (endoplasmic reticulum membrane)
   Genes: YKL212W
   Evidence: PMID 22345606